Steroid metabolism in Homo sapiens
Subsystem of blankName (saracardoso/Metabolic_Models), a genome-scale metabolic model of Homo sapiens. It holds 73 reactions and 92 genes.

1. MAR01644, EC 4.2.1.107
   3alpha,7alpha,12alpha-trihydroxy-5beta-cholest-24-enoyl-CoA + H2O → (24R,25R)3alpha,7alpha,12alpha,24-tetrahydroxy-5beta-cholestanoyl-CoA  (mitochondria)
   Genes: ACAA1 and EHHADH and HSD17B4
   Evidence: PMID 10709654
   KEGG R04813

2. MAR01651, EC 1.1.1.35, 1.1.1.211
   (24R,25R)3alpha,7alpha,12alpha,24-tetrahydroxy-5beta-cholestanoyl-CoA + NAD+ ⇌ 3alpha,7alpha,12alpha-trihydroxy-5beta-24-oxocholestanoyl-CoA + H+ + NADH  (mitochondria)
   Genes: HSD17B10 and HADHA and HADH
   Evidence: PMID 10709654
   KEGG R04812

3. MAR01920, EC 3.1.6.2
   cholesterol-sulfate + H2O → cholesterol + H+ + sulfate  (cytosol)
   Genes: STS
   Evidence: PMID 1606923, 10049998
   KEGG R08941; MetaNetX MNXR104607, MNXR112432 Closed in the default model.

4. MAR01924
   cholesterol + STAR → cholesterol-STAR  (cytosol)
   Genes: STARD7 or STARD8 or STARD13 or STAR or STARD9 or STARD4 or STARD5 or STARD6 or STARD10
   Evidence: PMID 15897605 Closed in the default model.

5. MAR01926
   cholesterol-STAR → cholesterol + STAR  (mitochondria)
   Evidence: PMID 16973755 Closed in the default model.

6. MAR01927, EC 1.14.13.-
   cholesterol + H+ + NADPH + O2 → 22beta-hydroxycholesterol + H2O + NADP+  (mitochondria)
   Genes: COQ6 or CYP2E1 or CYP4V2
   Evidence: PMID 9578606, 3024157
   KEGG R02723; MetaNetX MNXR107692, MNXR124738 Closed in the default model.

7. MAR01928, EC 1.14.15.16
   22beta-hydroxycholesterol + H+ + NADPH + O2 → 20alpha,22beta dihydroxycholesterol + H2O + NADP+  (mitochondria)
   Genes: CYP11A1
   Evidence: PMID 3024157, 9578606
   KEGG R04855; MetaNetX MNXR109168, MNXR124740 Closed in the default model.

8. MAR01929, EC 1.14.15.16
   20alpha,22beta dihydroxycholesterol + H+ + NADPH + O2 → 2 H2O + isocaproic-aldehyde + NADP+ + pregnenolone  (mitochondria)
   Genes: CYP11A1
   Evidence: PMID 9578606, 3024157
   KEGG R03933; MetaNetX MNXR108536 Closed in the default model.

9. MAR07935, EC 1.14.15.6
   cholesterol + H+ + NADPH + 2 O2 → 2 H2O + isocaproic-aldehyde + NADP+ + pregnenolone  (mitochondria)
   Genes: CYP11A1
   MetaNetX MNXR102249

10. Formation of 21-hydroxypregnenolone, EC 1.14.99.10
   H+ + NADPH + O2 + pregnenolone → 21-hydroxypregnenolone + H2O + NADP+  (cytosol)
   Genes: CYP21A2
   KEGG R03784; MetaNetX MNXR108421 Closed in the default model.

11. Formation of 11-deoxycorticosterone, EC 1.1.1.145, 5.3.3.1
   21-hydroxypregnenolone + NAD+ → 11-deoxycorticosterone + H+ + NADH  (cytosol)
   Genes: HSD3B1 or HSD3B2
   KEGG R04163; MetaNetX MNXR108701

12. MAR01948, EC 1.14.99.10
   17alpha-hydroxypregnenolone + H+ + NADPH + O2 → 17alpha,21-dihydroxypregnenolone + H2O + NADP+  (cytosol)
   Genes: CYP21A2
   KEGG R04675; MetaNetX MNXR109038 Closed in the default model.

13. MAR01949, EC 1.1.1.145, 5.3.3.1
   17alpha,21-dihydroxypregnenolone + NAD+ → 11-deoxycortisol + H+ + NADH  (cytosol)
   Genes: HSD3B1 or HSD3B2
   KEGG R04849; MetaNetX MNXR109163 Closed in the default model.

14. MAR01990, EC 1.14.99.10
   cortisol + H2O + NADP+ → 21-deoxycortisol + H+ + NADPH + O2  (cytosol)
   Genes: CYP21A2
   KEGG R02838; MetaNetX MNXR107766

15. MAR01991, EC 1.14.99.9
   21-deoxycortisol + H2O + NADP+ → 11beta-hydroxyprogesterone + H+ + NADPH + O2  (cytosol)
   Genes: CYP17A1
   KEGG R04852; MetaNetX MNXR109165

16. MAR01992, EC 1.14.99.10
   11beta-hydroxyprogesterone + H+ + NADPH + O2 → corticosterone + H2O + NADP+  (cytosol)
   Genes: CYP21A2
   KEGG R03849; MetaNetX MNXR108474

17. MAR02003, EC 1.1.1.213
   3alpha-hydroxy-5alpha-pregnan-20-one + NADP+ → 5alpha-pregnane-3,20-dione + H+ + NADPH  (cytosol)
   Genes: AKR1C2 or AKR1C1 or AKR1C3 or AKR1C4
   KEGG R08957; MetaNetX MNXR110839 Closed in the default model.

18. MAR02002, EC 1.3.1.30
   5alpha-pregnane-3,20-dione + NADP+ ⇌ H+ + NADPH + progesterone  (cytosol)
   Genes: SRD5A3 or SRD5A1 or SRD5A2
   Rhea 21955, 21952; KEGG R02208; MetaNetX MNXR107374

19. MAR01993, EC 1.14.15.4
   H+ + NADPH + O2 + progesterone → 11beta-hydroxyprogesterone + H2O + NADP+  (cytosol)
   Genes: CYP11B1 or CYP11B2
   KEGG R02218; MetaNetX MNXR107383 Closed in the default model.

20. MAR02007, EC 1.14.99.10
   H+ + NADPH + O2 + progesterone → 11-deoxycorticosterone + H2O + NADP+  (cytosol)
   Genes: CYP21A2
   Evidence: PMID 3487786, 3038528
   MetaNetX MNXR123737 Closed in the default model.

21. MAR07976
   H+ + NADPH + progesterone → 20alpha-hydroxy-4-pregnen-3-one + NADP+  (cytosol)
   Genes: AKR1C1
   KEGG R02209; MetaNetX MNXR95667

22. MAR10066
   20alpha-hydroxy-4-pregnen-3-one + NAD+ → H+ + NADH + progesterone  (cytosol)
   Genes: AKR1C1
   Evidence: PMID 11013348, 6935192, 10557352, 8172618
   KEGG R02207 Closed in the default model.

23. MAR02004, EC 1.1.1.50
   5alpha-pregnane-3,20-dione + H+ + NADH ⇌ allopregnanolone + NAD+  (cytosol)
   Genes: AKR1C4
   Evidence: PMID 12416991
   MetaNetX MNXR103630

24. MAR02005, EC 1.14.99.10
   allopregnanolone + H+ + NADH + O2 → 21-hydroxyallopregnanolone + H2O + NAD+  (cytosol)
   Genes: CYP21A2
   Evidence: PMID 12376740
   MetaNetX MNXR103631

25. MAR02009, EC 1.14.15.4
   11-deoxycorticosterone + H+ + NADPH + O2 → corticosterone + H2O + NADP+  (mitochondria)
   Genes: CYP11B1 or CYP11B2
   Evidence: PMID 2592361, 1741400
   MetaNetX MNXR124770 Closed in the default model.

26. MAR02010, EC 1.14.15.5
   corticosterone + H+ + NADPH + O2 → 18-hydroxycorticosterone + H2O + NADP+  (mitochondria)
   Genes: CYP11B2
   Evidence: PMID 2592361, 2256920
   MetaNetX MNXR124768 Closed in the default model.

27. MAR02011, EC 1.14.15.5
   18-hydroxycorticosterone + H+ + NADPH + O2 → aldosterone + 2 H2O + NADP+  (mitochondria)
   Genes: CYP11B2
   Evidence: PMID 2592361, 2256920
   MetaNetX MNXR124766 Closed in the default model.

28. MAR04766, EC 2.4.1.17
   bilirubin + 2 UDP-glucuronate → bilirubin-bisglucuronoside + 2 UDP  (endoplasmic reticulum)
   Genes: UGT2B10 or UGT2A3 or UGT2B28 or UGT3A1 or UGT2B4 or UGT1A6 or UGT3A2 or UGT2B7 or UGT2A1 or UGT2B15 or UGT2B17 or UGT2B11 or UGT1A5 or UGT1A9 or UGT1A1 or UGT1A8 or UGT1A10 or UGT1A3 or UGT1A7 or UGT1A4
   Evidence: PMID 10575553, 12920162, 16399341
   KEGG R02389; MetaNetX MNXR105097, MNXR107483 Closed in the default model.

29. MAR06795, EC 1.11.1.8
   2 3,5-diiodo-L-tyrosine + H2O2 → dehydroalanine + 2 H2O + thyroxine  (cytosol)
   Genes: TPO
   KEGG R03208; MetaNetX MNXR108021 Closed in the default model.

30. MAR06796, EC 1.11.1.8
   3,5-diiodo-L-tyrosine + 3-iodo-L-tyrosine + H2O2 → dehydroalanine + 2 H2O + triiodothyronine  (cytosol)
   Genes: TPO Closed in the default model.

31. MAR07930, EC 5.3.3.1
   NAD+ + pregnenolone → H+ + NADH + progesterone  (cytosol)
   Genes: HSD3B1 or HSD3B2
   KEGG R02216; MetaNetX MNXR100726

32. MAR07934, EC 1.14.15.5
   11-deoxycorticosterone + H+ + NADPH + 2 O2 → aldosterone + 2 H2O + NADP+  (mitochondria)
   Genes: CYP11B2
   MetaNetX MNXR102252

33. MAR07936, EC 1.14.99.9
   17alpha-hydroxypregnenolone + H+ + NADPH + 0.5 O2 → acetaldehyde + dehydroepiandrosterone + H2O + NADP+  (endoplasmic reticulum)
   Genes: CYP17A1
   MetaNetX MNXR102254

34. MAR07954, EC 5.3.3.1
   dehydroepiandrosterone + NAD+ → 4-androstene-3,17-dione + H+ + NADH  (endoplasmic reticulum)
   Genes: HSD3B1 or HSD3B2
   KEGG R01837; MetaNetX MNXR100727 Closed in the default model.

35. MAR07940
   4-androstene-3,17-dione + NADPH + 2 O2 → estrone + formate + 2 H2O + NADP+  (endoplasmic reticulum)
   Genes: CYP3A43 or CYP2D6 or CYP3A5 or CYP2C18 or CYP2E1 or CYP2J2 or CYP19A1 or CYP1B1 or CYP2C9 or CYP2C8 or CYP1A1 or CYP1A2 or CYP4B1 or CYP2U1 or CYP3A4 or CYP3A7 or CYP2S1 or CYP4F11 or CYP4Z1 or CYP4F12 or CYP4X1 or CYP4F8 or CYP2B6 or CYP2F1 or CYP2A13 or CYP2A7 or CYP2A6 or CYP3A7-CYP3A51P
   MetaNetX MNXR102259 Closed in the default model.

36. MAR07962, EC 2.4.1.17
   estrone + UDP-glucuronate → estrone-glucuronide + UDP  (endoplasmic reticulum)
   Genes: UGT1A1 or UGT1A8 or UGT1A10
   KEGG R02358; MetaNetX MNXR105096 Closed in the default model.

37. MAR07968, EC 1.1.1.62, 1.1.1.64
   estrone + H+ + NADH → estradiol-17beta + NAD+  (endoplasmic reticulum)
   Genes: HSD17B6 or HSD17B2 or HSD17B1 or HSD17B7 or HSD17B12 or HSD17B11 or HSD17B8
   KEGG R02352; MetaNetX MNXR100722 Closed in the default model.

38. MAR07648, EC 2.4.1.17
   estradiol-17beta + UDP-glucuronate → estradiol-17beta 3-glucuronide + UDP  (endoplasmic reticulum)
   Genes: UGT2B10 or UGT2A3 or UGT2B28 or UGT3A1 or UGT2B4 or UGT1A6 or UGT3A2 or UGT2B7 or UGT2A1 or UGT2B15 or UGT2B17 or UGT2B11 or UGT1A5 or UGT1A9 or UGT1A1 or UGT1A8 or UGT1A10 or UGT1A3 or UGT1A7 or UGT1A4
   KEGG R03091; MetaNetX MNXR105102, MNXR107942

39. ESTRr
   estradiol-17beta + H+ + NADPH + O2 → estriol + H2O + NADP+  (endoplasmic reticulum) Closed in the default model.

40. MAR07984, EC 2.4.1.17
   estriol + UDP-glucuronate → 16-glucuronide-estriol + UDP  (endoplasmic reticulum)
   Genes: UGT2B28 or UGT2B4 or UGT1A1 or UGT1A8 or UGT1A10
   KEGG R04683; MetaNetX MNXR105104

41. MAR02041, EC 1.1.1.62, 1.1.1.64
   estrone [endoplasmic reticulum] + H+ [cytosol] + NADPH [endoplasmic reticulum] → estradiol-17beta [endoplasmic reticulum] + NADP+ [endoplasmic reticulum]
   Genes: HSD17B6 or HSD17B2 or HSD17B1 or HSD17B7 or HSD17B12 or HSD17B11 or HSD17B8
   Evidence: PMID 19027824
   KEGG R02353 Closed in the default model.

42. Testicular 17-Beta-Hydroxysteroid Dehydrogenase, EC 1.1.1.62
   estrone + H+ + NADPH → estradiol-17beta + NADP+  (endoplasmic reticulum)
   Genes: HSD17B7
   Evidence: PMID 12732193
   MetaNetX MNXR100715

43. MAR07955, EC 1.1.1.239
   4-androstene-3,17-dione + H+ + NADH → NAD+ + testosterone  (endoplasmic reticulum)
   Genes: HSD17B6 or HSD17B2 or HSD17B8
   KEGG R01836; MetaNetX MNXR100716

44. MAR07941
   NADPH + 2 O2 + testosterone → estradiol-17beta + formate + 2 H2O + NADP+  (endoplasmic reticulum)
   Genes: CYP3A43 or CYP2D6 or CYP3A5 or CYP2C18 or CYP2E1 or CYP2J2 or CYP19A1 or CYP1B1 or CYP2C9 or CYP2C8 or CYP1A1 or CYP1A2 or CYP4B1 or CYP2U1 or CYP3A4 or CYP3A7 or CYP2S1 or CYP4F11 or CYP4Z1 or CYP4F12 or CYP4X1 or CYP4F8 or CYP2B6 or CYP2F1 or CYP2A13 or CYP2A7 or CYP2A6 or CYP3A7-CYP3A51P
   MetaNetX MNXR102260 Closed in the default model.

45. MAR07957, EC 1.14.14.1
   H+ + NADPH + O2 + testosterone → 19-hydroxytestosterone + H2O + NADP+  (endoplasmic reticulum)
   Genes: CYP3A43 or CYP2D6 or CYP3A5 or CYP2C18 or CYP2E1 or CYP2J2 or CYP19A1 or CYP1B1 or CYP2C9 or CYP2C8 or CYP1A1 or CYP1A2 or CYP4B1 or CYP2U1 or CYP3A4 or CYP3A7 or CYP2C19 or CYP2S1 or CYP4F11 or CYP4Z1 or CYP4F12 or CYP4X1 or CYP4F8 or CYP2B6 or CYP2F1 or CYP2A13 or CYP2A7 or CYP2A6 or CYP3A7-CYP3A51P
   MetaNetX MNXR102285 Closed in the default model.

46. MAR07958, EC 1.14.14.1
   H+ + NADPH + O2 + testosterone → 6beta-hydroxytestosterone + H2O + NADP+  (endoplasmic reticulum)
   Genes: CYP3A7 or CYP3A7-CYP3A51P
   MetaNetX MNXR102287 Closed in the default model.

47. MAR07959, EC 2.4.1.17
   testosterone + UDP-glucuronate → testosterone glucuronide + UDP  (endoplasmic reticulum)
   Genes: UGT2B28 or UGT2B7 or UGT2B17 or UGT1A1 or UGT1A8 or UGT1A10
   KEGG R02502; MetaNetX MNXR105099

48. MAR07939, EC 5.3.3.1
   17alpha-hydroxypregnenolone + NAD+ → 17alpha-hydroxyprogesterone + H+ + NADH  (endoplasmic reticulum)
   Genes: HSD3B1 or HSD3B2
   KEGG R03327; MetaNetX MNXR100728 Closed in the default model.

49. MAR07928, EC 1.14.99.10
   17alpha-hydroxyprogesterone + H+ + NADPH + O2 → 11-deoxycortisol + H2O + NADP+  (endoplasmic reticulum)
   Genes: CYP21A2
   MetaNetX MNXR102263

50. MAR07938, EC 1.14.99.9
   17alpha-hydroxyprogesterone + H+ + NADPH + 0.5 O2 → 4-androstene-3,17-dione + acetaldehyde + H2O + NADP+  (endoplasmic reticulum)
   Genes: CYP17A1
   MetaNetX MNXR102257 Closed in the default model.

51. MAR07942, EC 1.1.1.146
   cortisone + H+ + NADPH ⇌ cortisol + NADP+  (endoplasmic reticulum)
   Genes: HSD11B1
   KEGG R02836; MetaNetX MNXR100713

52. MAR07943, EC 1.1.1.-
   cortisone + H+ + NADH ⇌ cortisol + NAD+  (endoplasmic reticulum)
   Genes: HSD11B2
   Rhea 50211, 50208; KEGG R02834; MetaNetX MNXR100714

53. RE2768R, EC 2.3.1.65
   cortisol + H+ + NADPH → 11beta-hydroxyandrost-4-ene-3,17-dione + acetaldehyde + H2O + NADP+  (endoplasmic reticulum)
   Genes: CYP17A1
   Evidence: PMID 10049998
   MetaNetX MNXR103724

54. MAR07945, EC 3.1.6.2
   estrone 3-sulfate + H2O → estrone + H+ + sulfate  (endoplasmic reticulum)
   Genes: STS
   Rhea 31056, 31055; KEGG R03980; MetaNetX MNXR104606 Closed in the default model.

55. MAR07948, EC 3.1.6.2
   H2O + pregnenolone sulfate → H+ + pregnenolone + sulfate  (endoplasmic reticulum)
   Genes: STS
   KEGG R08942; MetaNetX MNXR104608 Closed in the default model.

56. MAR07931, EC 5.3.3.1
   NAD+ + pregnenolone → H+ + NADH + progesterone  (endoplasmic reticulum)
   Genes: HSD3B1 or HSD3B2
   KEGG R02216; MetaNetX MNXR100726 Closed in the default model.

57. MAR07932, EC 1.14.99.10
   H+ + NADPH + O2 + progesterone → 11-deoxycorticosterone + H2O + NADP+  (endoplasmic reticulum)
   Genes: CYP21A2
   MetaNetX MNXR102262 Closed in the default model.

58. MAR07937, EC 1.14.99.9
   H+ + NADPH + O2 + progesterone → 17alpha-hydroxyprogesterone + H2O + NADP+  (endoplasmic reticulum)
   Genes: CYP17A1
   MetaNetX MNXR102256 Closed in the default model.

59. MAR07950, EC 3.1.6.2
   cholesterol-sulfate + H2O → cholesterol + H+ + sulfate  (endoplasmic reticulum)
   Genes: STS
   KEGG R08941; MetaNetX MNXR104607 Closed in the default model.

60. MAR07952, EC 3.1.6.2
   dehydroepiandrosterone sulfate + H2O → dehydroepiandrosterone + H+ + sulfate  (endoplasmic reticulum)
   Genes: STS
   KEGG R03404; MetaNetX MNXR104605 Closed in the default model.

61. MAR07965, EC 2.4.1.17
   androsterone + UDP-glucuronate → androsterone-glucuronide + UDP  (endoplasmic reticulum)
   Genes: UGT2B28 or UGT2B7 or UGT2B17 or UGT1A1 or UGT1A8 or UGT1A10
   KEGG R02478; MetaNetX MNXR105098

62. MAR07970, EC 1.1.1.270
   androsterone + H+ + NADPH + 1.5 O2 → 16alpha-hydroxydehydroepiandrosterone + 2 H2O + NADP+  (endoplasmic reticulum)
   Genes: HSD17B7
   MetaNetX MNXR100723

63. MAR07971, EC 5.3.3.1
   16alpha-hydroxydehydroepiandrosterone + H+ + NADH → 5alpha-androstane-3,17-dione + H2O + NAD+  (endoplasmic reticulum)
   Genes: HSD3B1 or HSD3B2
   MetaNetX MNXR100729

64. MAR07972, EC 5.3.3.1
   16alpha-hydroxydehydroepiandrosterone + H+ + NADPH → 5alpha-androstane-3,17-dione + H2O + NADP+  (endoplasmic reticulum)
   Genes: HSD3B1 or HSD3B2
   MetaNetX MNXR100730 Closed in the default model.

65. MAR07973, EC 5.3.3.1
   17alpha-hydroxypregnenolone + NAD+ → 17alpha-hydroxyprogesterone + H+ + NADH  (cytosol)
   Genes: HSD3B1 or HSD3B2
   KEGG R03327; MetaNetX MNXR100728

66. MAR01989, EC 1.14.15.4
   17alpha-hydroxyprogesterone + H+ + NADPH + O2 → 21-deoxycortisol + H2O + NADP+  (cytosol)
   Genes: CYP11B1 or CYP11B2
   KEGG R03329; MetaNetX MNXR108097 Closed in the default model.

67. MAR07974, EC 2.8.2.14
   5-alpha-dihydrotestosterone + PAPS → 5alpha-dihydrotestosterone-sulfate + H+ + PAP  (cytosol)
   Genes: SULT2A1
   MetaNetX MNXR95058 Closed in the default model.

68. MAR07978, EC 2.8.2.14
   PAPS + testosterone → H+ + PAP + testosterone sulfate  (cytosol)
   Genes: SULT2A1
   MetaNetX MNXR104957 Closed in the default model.

69. MAR07980, EC 2.4.1.17
   etiocholanolone + UDP-glucuronate → etiocholan-3alpha-ol-17-one 3-glucuronide + UDP  (endoplasmic reticulum)
   Genes: UGT1A1 or UGT1A8 or UGT1A10
   KEGG R04352; MetaNetX MNXR105103

70. MAR07987, EC 2.4.1.17
   5-alpha-dihydrotestosterone + UDP-glucuronate → 5alpha-dihydrotestosterone-glucuronide + UDP  (endoplasmic reticulum)
   Genes: UGT2B28 or UGT2B4 or UGT1A1 or UGT1A8 or UGT1A10
   MetaNetX MNXR105105

71. UDP-Glucuronosyltransferase 1-10 Precursor, Microsomal, EC 2.4.1.17
   bilirubin + UDP-glucuronate ⇌ bilirubin-monoglucuronoside + UDP  (endoplasmic reticulum)
   Genes: UGT1A8
   Evidence: PMID 7945246
   MetaNetX MNXR96258

72. Hydroxylation of Androst-4-Ene-3, 17-Dione, EC 1.14.14.1
   4-androstene-3,17-dione + H+ + NADPH + O2 → H2O + NADP+ + 19-Hydroxyandrost-4-Ene-3,17-Dione  (cytosol)
   Genes: CYP2D6
   Evidence: PMID 21962087 Closed in the default model.

73. ESTR2r, EC 6.2.1.2
   16alpha-hydroxyestrone + H+ + NADH → estriol + NAD+  (endoplasmic reticulum) Closed in the default model.